Fatty Acid Degradation in an organism or community that the file does not name
Subsystem of gapfilled_cpd00220_c0 (C-CoMP-STC/GEM-mit1002), a genome-scale metabolic model of an organism or community that the file does not name. It holds 12 reactions and 17 genes.
The model file names no subsystems; reactions are grouped by the subsystem or pathway that their identifiers have in BiGG, VMH, KEGG or MetaCyc, so a group may be only a fragment of its pathway.

- FAD + H+ + Octanoyl-CoA <=> FADH2 + (2E)-Octenoyl-CoA in the cytosol. Octanoyl-CoA:oxygen 2-oxidoreductase (EC 1.3.3.6, 1.3.99.-, 1.3.99.13), encoded by 2137 or 2784 or 1683 or 2233 or 2818 or 81.
- NAD + (S)-3-Hydroxybutyryl-CoA <=> NADH + H+ + Acetoacetyl-CoA in the cytosol. (S)-3-Hydroxybutanoyl-CoA:NAD+ oxidoreductase (EC 1.1.1.211, 1.1.1.35), encoded by 1681 or 1248 or 555 or 1273 or 555 or 2174 or 1681 or 1248 or 2481.
- 2 Acetyl-CoA <=> CoA + Acetoacetyl-CoA in the cytosol. Acetyl-CoA:acetyl-CoA C-acetyltransferase (EC 2.3.1.9), encoded by 1607 or 1682 or 554 or 1247 or 1682.
- FAD + H+ + Lauroyl-CoA <=> FADH2 + (2E)-Dodecenoyl-CoA in the cytosol. Lauroyl-CoA:(acceptor) 2,3-oxidoreductase (EC 1.3.3.6, 1.3.99.-, 1.3.99.13), encoded by 2784 or 1683 or 2233 or 2818 or 81.
- FAD + H+ + Decanoyl-CoA <=> FADH2 + (2E)-Decenoyl-CoA in the cytosol. Decanoyl-CoA:(acceptor) 2,3-oxidoreductase (EC 1.3.3.6, 1.3.99.-, 1.3.99.13), encoded by 2137 or 2784 or 1683 or 2233 or 2818 or 81.
- FAD + H+ + Glutaryl-CoA => CO2 + Crotonyl-CoA + FADH2 in the cytosol. Glutaryl-CoA:(acceptor) 2,3-oxidoreductase (decarboxylating) (EC 1.3.99.7), encoded by 2784 or 1683 or 2233 or 2818 or 81.
- Crotonyl-CoA + FADH2 => FAD + H+ + Butyryl-CoA in the cytosol. Butanoyl-CoA:oxygen 2-oxidoreductase (EC 1.3.3.6, 1.3.8.1, 1.3.99.-), encoded by 2784 or 1683 or 2233 or 2818 or 81 or 702.
- (S)-3-Hydroxybutyryl-CoA <=> H2O + Crotonyl-CoA in the cytosol. (S)-3-Hydroxybutanoyl-CoA hydro-lyase (EC 4.2.1.-, 4.2.1.17, 4.2.1.55), encoded by 1273 or 555 or 2174 or 1681 or 1248 or 2481.
- FAD + H+ + Myristoyl-CoA <=> FADH2 + (2E)-Tetradecenoyl-CoA in the cytosol. Tetradecanoyl-CoA:(acceptor) 2,3-oxidoreductase (EC 1.3.3.6, 1.3.99.-, 1.3.99.13), encoded by 2137 or 2784 or 1683 or 2233 or 2818 or 81.
- (S)-3-Hydroxybutyryl-CoA <=> (R)-3-Hydroxybutanoyl-CoA in the cytosol. (S)-3-Hydroxybutanoyl-CoA 3-epimerase (EC 5.1.2.3), encoded by 1681 or 1248 or 555.
- FAD + H+ + Palmitoyl-CoA <=> FADH2 + (2E)-Hexadecenoyl-CoA in the cytosol. Palmitoyl-CoA:oxygen 2-oxidoreductase (EC 1.3.3.6, 1.3.8.9, 1.3.99.-), encoded by 2137 or 2784 or 1683 or 2233 or 2818 or 81.
- FAD + H+ + Hexanoyl-CoA <=> FADH2 + (2E)-Hexenoyl-CoA in the cytosol. Hexanoyl-CoA:(acceptor) 2,3-oxidoreductase (EC 1.3.3.6, 1.3.8.1, 1.3.99.-), encoded by 2137 or 2784 or 1683 or 2233 or 2818 or 81 or 702.

Genes: 2137, 2784, 1683, 2233, 2818, 81, 1681, 1248, 555, 1273, 2174, 2481, 1607, 1682, 554, 1247, 702